Sulfur metabolism in Pelagibacter ubique (strain HTCC1062)
Subsystem of Path2Models BMID000000141928, a genome-scale metabolic model of Pelagibacter ubique (strain HTCC1062). It holds 5 reactions and 6 genes.
The model assigns no subsystems; reactions are grouped by the KEGG pathway of their KEGG reaction, so a group may be only a fragment of its pathway. Arrows are two-way because the pipeline did not curate directions.

reaction | equation | compartment | EC | gene rule | PMID
MNXR513_i: ATP:adenylylsulfate 3'-phosphotransferase | H(+) + 3'-phosphoadenosine-5'-phosphosulfate + ADP <-> adenosine 5'-phosphosulfate + ATP | intracellular | 2.7.1.25 | SAR11_RS06325 or SAR11_RS04155 | -
MNXR966_i: 3'-Phospho-5'-adenylyl sulfate 3'-phosphohydrolase | H2O + 3'-phosphoadenosine-5'-phosphosulfate <-> adenosine 5'-phosphosulfate + phosphate | intracellular | 3.1.3.7 | SAR11_RS04155 or SAR11_RS06325 | -
MNXR60852_i: AMP,sulfite:acceptor oxidoreductase (adenosine-5'-phosphosulfate-forming) | H(+) + AMP + HSO(3)(-) + FAD <-> adenosine 5'-phosphosulfate + FADH2 | intracellular | 1.8.99.2 | aprB or aprA | -
MNXR30965_i: O3-acetyl-L-serine:hydrogen-sulfide 2-amino-2-carboxyethyltransferase | acetate + L-cysteine zwitterion <-> O-acetyl-L-serine zwitterion + hydrogen sulfide | intracellular | 2.5.1.47, 2.5.1.49, 2.5.1.65, 4.2.99.8 | SAR11_RS03975 | -
MNXR4808_i: acetyl-CoA:L-serine O-acetyltransferase | CoA + O-acetyl-L-serine zwitterion <-> acetyl-CoA(4-) + L-serine | intracellular | 2.3.1.30 | epsC | -